153721.0 (lanl/friendlyNets): Vitamin B6 metabolism
Organism: Sporocytophaga myxococcoides
7 reactions and 7 genes.
The model file names no subsystems; reactions are grouped by the subsystem or pathway that their identifiers have in BiGG, VMH, KEGG or MetaCyc, so a group may be only a fragment of its pathway.

1. pyridoxine 5'-phosphate synthase, EC 2.6.99.2
   1-deoxy-D-xylulose5-phosphate + 3-Amino-2-oxopropyl phosphate → Phosphate + Pyridoxine phosphate + 2 H2O + H+  (cytosol)
   Genes: GAL87610.1

2. Pyridoxine 5-phosphate:oxygen oxidoreductase (deaminating), EC 1.4.3.5
   O2 + Pyridoxine phosphate → Pyridoxal phosphate + H2O2  (cytosol)
   Genes: GAL85415.1

3. pyridoxal-5'-phosphate phosphohydrolase, EC 3.1.3.74
   H2O + Pyridoxal phosphate → Pyridoxal + Phosphate  (cytosol)
   Genes: GAL86973.1

4. Pyridoxamine-5'-phosphate:oxygen oxidoreductase (deaminating), EC 1.4.3.5
   O2 + Pyridoxamine phosphate + H2O → Pyridoxal phosphate + H2O2 + NH3  (cytosol)
   Genes: GAL85415.1

5. NAD-dependent threonine 4-phosphate dehydrogenase, EC 1.1.1.262
   4-(Phosphonooxy)-threonine + NAD ⇌ 2-Amino-3-oxo-4-phosphonooxybutyrate + NADH + H+  (cytosol)
   Genes: GAL84969.1

6. O-Phospho-4-hydroxy-L-threonine phospho-lyase (adding water), EC 4.2.3.1
   H2O + 4-(Phosphonooxy)-threonine → 4-Hydroxy-L-threonine + Phosphate  (cytosol)
   Genes: GAL83953.1

7. O-Phospho-4-hydroxy-L-threonine:2-oxoglutarate aminotransferase, EC 2.6.1.52
   2-Oxoglutarate + 4-(Phosphonooxy)-threonine ⇌ 2-Oxo-3-hydroxy-4-phosphobutanoate + L-Glutamate  (cytosol)
   Genes: GAL85028.1 or GAL83030.1

Genes: GAL87610.1, GAL85415.1, GAL84969.1, GAL86973.1, GAL83953.1, GAL85028.1, GAL83030.1